Path2Models BMID000000142407: Glycerophospholipid metabolism
Organism: Helicobacter pylori (strain ATCC 700392 / 26695)
19 reactions and 12 genes.
The model assigns no subsystems; reactions are grouped by the KEGG pathway of their KEGG reaction, so a group may be only a fragment of its pathway. Arrows are two-way because the pipeline did not curate directions.

- H(+) + CMP + 3-sn-phosphatidyl-L-serine ⇌ a CDP-diacylglycerol + L-serine in the intracellular. CDP-diacylglycerol:L-serine 3-phosphatidyltransferase (EC 2.7.8.8), encoded by C694_05535.
- H(+) + diphosphate(3-) + a CDP-diacylglycerol ⇌ H(+) + a 1,2-diacylglycerol-3-phosphate + CTP(3-) in the intracellular. CTP:phosphatidate cytidyltransferase (EC 2.7.7.41), encoded by C694_01085.
- a 1,2-diacylglycerol-3-phosphate + CoA ⇌ 1-acyl-sn-glycerol 3-phosphate + acyl-CoA in the intracellular. acyl-CoA:1-acyl-sn-glycerol-3-phosphate 2-O-acyltransferase (EC 2.3.1.51), encoded by C694_06955.
- CoA + 1-acyl-sn-glycerol 3-phosphate ⇌ acyl-CoA + sn-glycerol 3-phosphate(2-) in the intracellular. acyl-CoA:sn-glycerol-3-phosphate 1-O-acyltransferase (EC 2.3.1.15), encoded by C694_01000 or C694_07815.
- H(+) + NADH(2-) + glycerone phosphate ⇌ sn-glycerol 3-phosphate(2-) + NAD(+) in the intracellular. sn-Glycerol-3-phosphate:NAD+ 2-oxidoreductase (EC 1.1.1.261, 1.1.1.8, 1.1.1.94), encoded by C694_04950.
- H(+) + NADPH + glycerone phosphate ⇌ NADP(+) + sn-glycerol 3-phosphate(2-) in the intracellular. sn-Glycerol-3-phosphate:NADP+ 2-oxidoreductase (EC 1.1.1.261, 1.1.1.94), encoded by C694_04950.
- H2O + 3-(3-sn-phosphatidyl)-sn-glycerol 1-phosphate ⇌ sn-glycerol 3-phosphate(2-) + phosphate in the intracellular. Phosphatidylglycerophosphate phosphohydrolase (EC 3.1.3.27), encoded by C694_03785.
- H(+) + CMP + 3-(3-sn-phosphatidyl)-sn-glycerol 1-phosphate ⇌ a CDP-diacylglycerol + sn-glycerol 3-phosphate(2-) in the intracellular. CDP-diacylglycerol:sn-glycerol-3-phosphate 3-phosphatidyltransferase (EC 2.7.8.5), encoded by C694_05260.
- H2O + a CDP-diacylglycerol ⇌ 2 H(+) + a 1,2-diacylglycerol-3-phosphate + CMP in the intracellular. CDP-diacylglycerol phosphatidylhydrolase (EC 3.6.1.26), encoded by C694_04460.
- H(+) + a 1,2-diacylglycerol-3-phosphate + ADP ⇌ ATP + 1,2-diacyl-sn-glycerol in the intracellular. ATP:1,2-diacylglycerol 3-phosphotransferase (EC 2.7.1.107), encoded by C694_03610.
- 1,2-diacyl-sn-glycerol + phosphate ⇌ a 1,2-diacylglycerol-3-phosphate + H2O in the intracellular. 1,2-diacyl-sn-glycerol 3-phosphate phosphohydrolase (EC 3.1.3.4, 3.1.3.81), encoded by C694_03610.
- H(+) + a 1,2-diacylglycerol-3-phosphate + CDP ⇌ 1,2-diacyl-sn-glycerol + CTP(3-) in the intracellular. CTP:1,2-diacyl-sn-glycerol 3-phosphotransferase (EC 2.7.1.174), encoded by C694_03610.
- ethanolamine + 3-sn-phosphatidyl-L-serine ⇌ sn-glycero-3-phosphoethanolamine zwitterion + L-serine in the intracellular. L-1-phosphatidylethanolamine:L-serine phosphatidyltransferase (EC 2.7.8.29), encoded by C694_07005.
- H2O + sn-glycero-3-phosphoethanolamine zwitterion ⇌ H(+) + fatty acid anion + 1-acyl-sn-glycero-3-phosphoethanolamine in the intracellular. Phosphatidylethanolamine 2-acylhydrolase (EC 3.1.1.4), encoded by C694_02565.
- H(+) + 2-acylglycerophosphocholine + fatty acid anion ⇌ H(+) + a 1,2-diacyl-sn-glycero-3-phosphocholine + H2O in the intracellular. Phosphatidylcholine 1-acylhydrolase (EC 3.1.1.32), encoded by C694_02565.
- H(+) + fatty acid anion + 1-acylglycerophosphocholine ⇌ H(+) + a 1,2-diacyl-sn-glycero-3-phosphocholine + H2O in the intracellular. Phosphatidylcholine 2-acylhydrolase (EC 3.1.1.4), encoded by C694_02565.
- H2O + 3-sn-phosphatidyl-L-serine ⇌ 2-acyl-sn-glycero-3-phosphoserine + fatty acid anion in the intracellular. Phosphatidylserine 1-acylhydrolase (EC 3.1.1.32), encoded by C694_02565.
- H2O + sn-glycero-3-phosphoethanolamine zwitterion ⇌ H(+) + fatty acid anion + 2-acyl-sn-glycero-3-phosphoethanolamine in the intracellular. Phosphatidylethanolamine 1-acylhydrolase (EC 3.1.1.32), encoded by C694_02565.
- H(+) + 3-sn-phosphatidyl-L-serine ⇌ CO(2) + sn-glycero-3-phosphoethanolamine zwitterion in the intracellular. Phsophatidyl-L-serine carboxy-lyase (EC 4.1.1.65), encoded by C694_07005.